AGORA2 Escherichia coli P0298942 10: Sulfur metabolism
Organism: Escherichia coli P0298942 10
7 reactions and 9 genes.

1. Sulfate adenyltransferase, EC 2.7.7.4
   ATP + GTP + Water + sulfate => 5-adenylyl sulfate(2-) + GDP + hydrogenphosphate + Diphosphate  (cytosol)
   Genes: ECP029894210_RS16525 and ECP029894210_RS16530

2. Taurine dioxygenase, EC 1.14.11.17
   2-Oxoglutarate + O2 + Taurine => Aminoacetaldehyde + Carbon dioxide + proton + Sulfite + Succinate  (cytosol)
   Genes: ECP029894210_RS03830

3. sulfite reductase (NADPH2), EC 1.8.1.2
   5 proton + 3 Nicotinamide adenine dinucleotide phosphate - reduced + Sulfite => 3 Water + Hydrogen sulfide + 3 Nicotinamide adenine dinucleotide phosphate  (cytosol)
   Genes: 1116147.3.3320_14.peg or 1116147.3.3321_15.peg

4. Thiosulfate Sulfurtransferase, EC 2.8.1.1
   hydrogen cyanide + thiosulfate(2-) <=> proton + Sulfite + thiocyanate  (cytosol)
   Genes: ECP029894210_RS20560

5. FMN-dependent monooxygenase taurine
   Reduced FMN + O2 + Taurine => Aminoacetaldehyde + FMN + Water + proton + Sulfite  (cytosol)
   Genes: ECP029894210_RS07070

6. AMP,sulfite:thioredoxin-disulfide oxidoreductase(adenosine-5-phosphosulfate-forming), EC 1.8.4.10
   Water + Phosphoadenosine phosphosulfate + Reduced thioredoxin => AMP + 2 proton + hydrogenphosphate + Sulfite + Oxidized thioredoxin  (cytosol)
   Genes: unknown gene and ECP029894210_RS16560

7. Thioredoxin reductase (EC 1.8.1.9)
   proton + Nicotinamide adenine dinucleotide phosphate - reduced + Oxidized thioredoxin <=> Nicotinamide adenine dinucleotide phosphate + Reduced thioredoxin  (cytosol)
   Genes: ECP029894210_RS06820